Cardiolipin Biosynthesis CL(i-13:0/i-17:0/a-15:0/i-16:0) (SMP0058552, PW059477)

Organism: Homo sapiens
Category: Disease

Description
Cardiolipin (CL) is an important component of the inner mitochondrial membrane where it constitutes about 20% of the total lipid composition. It is essential for the optimal function of numerous enzymes that are involved in mitochondrial energy metabolism. (Wikipedia) Cardiolipin biosynthesis occurs mainly in the mitochondria, but there also exists an alternative synthesis route for CDP-diacylglycerol that takes place in the endoplasmic reticulum. This second route may supplement this pathway. All membrane-localized enzymes are coloured dark green in the image. First, dihydroxyacetone phosphate (or glycerone phosphate) from glycolysis is used by the cytosolic enzyme glycerol-3-phosphate dehydrogenase [NAD(+)] to synthesize sn-glycerol 3-phosphate. Second, the mitochondrial outer membrane enzyme glycerol-3-phosphate acyltransferase esterifies an acyl-group to the sn-1 position of sn-glycerol 3-phosphate to form 1-acyl-sn-glycerol 3-phosphate (lysophosphatidic acid or LPA). Third, the enzyme 1-acyl-sn-glycerol-3-phosphate acyltransferase converts LPA into phosphatidic acid (PA or 1,2-diacyl-sn-glycerol 3-phosphate) by esterifying an acyl-group to the sn-2 position of the glycerol backbone. PA is then transferred to the inner mitochondrial membrane to continue cardiolipin synthesis. Fourth, magnesium-dependent phosphatidate cytidylyltransferase catalyzes the conversion of PA into CDP-diacylglycerol. Fifth, CDP-diacylglycerol--glycerol-3-phosphate 3-phosphatidyltransferase synthesizes phosphatidylglycerophosphate (PGP). Sixth, phosphatidylglycerophosphatase and protein-tyrosine phosphatase dephosphorylates PGP to form phosphatidylglycerol (PG). Last, cardiolipin synthase catalyzes the synthesis of cardiolipin by transferring a phosphatidyl group from a second CDP-diacylglycerol to PG. It requires a divalent metal cation cofactor. Newly synthesized cardiolipins undergo remodeling, a process carried out by the enzyme tafazzin. A mutated tafazzin gene disrupts this post-synthetic remodeling and causes Barth syndrome (BTHS), an X-linked human disease (PMID: 16973164). BTHS patients seem to lack acyl specificity and consequently, many potential cardiolipin species can exist (PMID: 16226238).

Proteins
Phosphatidate cytidylyltransferase 2 (CDS2, O95674); Cardiolipin synthase (CRLS1, Q9UJA2); CDP-diacylglycerol--glycerol-3-phosphate 3-phosphatidyltransferase, mitochondrial (PGS1, Q32NB8); Glycerol-3-phosphate acyltransferase 1, mitochondrial (GPAM, Q9HCL2); Glycerol-3-phosphate dehydrogenase [NAD(+)], cytoplasmic (GPD1, P21695); Phosphatidylglycerophosphatase and protein-tyrosine phosphatase 1 (PTPMT1, Q8WUK0); 1-acyl-sn-glycerol-3-phosphate acyltransferase epsilon (AGPAT5, Q9NUQ2)

Metabolites
CDP-DG(a-15:0/i-16:0); CDP-DG(i-13:0/i-17:0); CL(i-13:0/i-17:0/a-15:0/i-16:0); Coenzyme A; Cytidine monophosphate; Cytidine triphosphate; Dihydroxyacetone phosphate; Glycerol 3-phosphate; Hydrogen Ion; Isoheptadecanoyl-CoA; Isotridecanoyl-CoA; LPA(i-13:0/0:0); NAD; NADH; PA(i-13:0/i-17:0); PG(i-13:0/i-17:0); PGP(i-13:0/i-17:0); Phosphate; Pyrophosphate; Water

Steps
1. NADH + Dihydroxyacetone phosphate + Hydrogen Ion => NAD + Glycerol 3-phosphate; catalysed by Glycerol-3-phosphate dehydrogenase [NAD(+)], cytoplasmic (GPD1)
2. Isotridecanoyl-CoA + Glycerol 3-phosphate => Coenzyme A + LPA(i-13:0/0:0); catalysed by Glycerol-3-phosphate acyltransferase 1, mitochondrial (GPAM)
3. LPA(i-13:0/0:0) + Isoheptadecanoyl-CoA => Coenzyme A + PA(i-13:0/i-17:0); catalysed by 1-acyl-sn-glycerol-3-phosphate acyltransferase epsilon (AGPAT5)
4. Cytidine triphosphate + PA(i-13:0/i-17:0) => CDP-DG(i-13:0/i-17:0) + Pyrophosphate; catalysed by Phosphatidate cytidylyltransferase 2 (CDS2); EC 2.7.7.41
5. CDP-DG(i-13:0/i-17:0) + Glycerol 3-phosphate => Cytidine monophosphate + PGP(i-13:0/i-17:0); catalysed by CDP-diacylglycerol--glycerol-3-phosphate 3-phosphatidyltransferase, mitochondrial (PGS1); EC 2.7.8.5
6. Water + PGP(i-13:0/i-17:0) => PG(i-13:0/i-17:0) + Phosphate; catalysed by Phosphatidylglycerophosphatase and protein-tyrosine phosphatase 1 (PTPMT1)
7. PG(i-13:0/i-17:0) + CDP-DG(a-15:0/i-16:0) => Cytidine monophosphate + CL(i-13:0/i-17:0/a-15:0/i-16:0); catalysed by Cardiolipin synthase (CRLS1)

Linked pathways
Glycolysis via Dihydroxyacetone phosphate

References
PMID 16678169, PMID 21173190, PMID 22409430, PMID 18238778, PMID 16460752, PMID 24549054, PMID 7772607, PMID 14702039, PMID 17974005